One subsystem of Path2Models BMID000000141134, a genome-scale metabolic model of Clostridium cellulovorans (strain ATCC 35296 / DSM 3052 / OCM 3 / 743B): 12 reactions and 19 genes.
The model assigns no subsystems; reactions are grouped by the KEGG pathway of their KEGG reaction, so a group may be only a fragment of its pathway. Arrows are two-way because the pipeline did not curate directions.

1. ATP:FMN adenylyltransferase, EC 2.7.7.2
   H(+) + ATP + flavin mononucleotide <=> diphosphate(3-) + FAD  (intracellular)
   Genes: Clocel_1792 or MetaCyc_GIXD_1852_MONOMER
   KEGG R00161

2. GTP 7,8-8,9-dihydrolase (diphosphate-forming), EC 3.5.4.25
   3 H2O + GTP <=> 2 H(+) + diphosphate(3-) + formate + 2,5-diamino-4-hydroxy-6-(5-phosphonatoribosylamino)pyrimidine(3-)  (intracellular)
   Genes: Clocel_2844 or MetaCyc_GIXD_2925_MONOMER or MetaCyc_GIXD_1078_MONOMER
   KEGG R00425

3. 2,5-Diamino-6-hydroxy-4-(5-phosphoribosylamino)-pyrimidine 2-aminohydrolase, EC 3.5.4.26
   H(+) + H2O + 2,5-diamino-4-hydroxy-6-(5-phosphonatoribosylamino)pyrimidine(3-) <=> NH4(+) + 5-amino-6-(5-phospho-D-ribosylamino)uracil  (intracellular)
   Genes: Clocel_2846 or MetaCyc_GIXD_2927_MONOMER
   KEGG R03459

4. 5-amino-6-(5-phosphoribitylamino)uracil:NADP+ 1'-oxidoreductase, EC 1.1.1.193
   H(+) + 5-amino-6-(5-phospho-D-ribosylamino)uracil + NADPH <=> 5-amino-6-(5-phospho-D-ribitylamino)uracil + NADP(+)  (intracellular)
   Genes: Clocel_2846 or MetaCyc_GIXD_2927_MONOMER
   KEGG R03458

5. R07280, EC 3.1.3.-
   5-amino-6-(D-ribitylamino)uracil + phosphate <=> 5-amino-6-(5-phospho-D-ribitylamino)uracil + H2O  (intracellular)
   KEGG R07280

6. FMNH2:NADP+ oxidoreductase, EC 1.5.1.-, 1.5.1.29, 1.5.1.38, 1.5.1.39
   2 H(+) + flavin mononucleotide + NADPH <=> FMNH2 + NADP(+)  (intracellular)
   Genes: MetaCyc_GIXD_226_MONOMER or MetaCyc_GIXD_914_MONOMER or MetaCyc_GIXD_4297_MONOMER or MetaCyc_GIXD_4345_MONOMER or MetaCyc_GIXD_4349_MONOMER or MetaCyc_GIXD_4365_MONOMER
   KEGG R05706

7. FMNH2:NAD+ oxidoreductase, EC 1.5.1.-, 1.5.1.29, 1.5.1.39, 1.5.1.41, 1.5.1.42
   2 H(+) + NADH(2-) + flavin mononucleotide <=> FMNH2 + NAD(+)  (intracellular)
   Genes: MetaCyc_GIXD_436_MONOMER or MetaCyc_GIXD_1546_MONOMER
   KEGG R05705

8. D-ribulose 5-phosphate formate-lyase (L-3,4-dihydroxybutan-2-one 4-phosphate-forming), EC 4.1.99.12
   H(+) + 1-deoxy-L-glycero-tetrulose 4-phosphate + formate <=> D-ribulose 5-phosphate(2-)  (intracellular)
   Genes: Clocel_2844 or MetaCyc_GIXD_2925_MONOMER
   KEGG R07281

9. ATP:riboflavin 5'-phosphotransferase, EC 2.7.1.26
   H(+) + flavin mononucleotide + ADP <=> riboflavin + ATP  (intracellular)
   Genes: Clocel_1792 or MetaCyc_GIXD_1852_MONOMER
   KEGG R00549

10. 6,7-Dimethyl-8-(1-D-ribityl)lumazine:6,7-dimethyl-8-(1-D-ribityl)lumazine 2,3-butanediyltransferase, EC 2.5.1.9
   H(+) + riboflavin + 5-amino-6-(D-ribitylamino)uracil <=> H(+) + 2 6,7-dimethyl-8-(1-D-ribityl)lumazine  (intracellular)
   Genes: Clocel_2845 or MetaCyc_GIXD_2926_MONOMER
   KEGG R00066

11. 5-amino-6-(D-ribitylamino)uracil butanedionetransferase, EC 2.5.1.78, 2.5.1.9
   H(+) + 6,7-dimethyl-8-(1-D-ribityl)lumazine + 2 H2O + phosphate <=> H(+) + 1-deoxy-L-glycero-tetrulose 4-phosphate + 5-amino-6-(D-ribitylamino)uracil  (intracellular)
   Genes: Clocel_2843 or MetaCyc_GIXD_2924_MONOMER
   KEGG R04457

12. CTP:riboflavin 5'-phosphotransferase, EC 2.7.1.161
   H(+) + CDP + flavin mononucleotide <=> riboflavin + CTP(3-)  (intracellular)
   Genes: Clocel_1792
   KEGG R08574

Genes: Clocel_2844, MetaCyc_GIXD_2925_MONOMER, Clocel_1792, MetaCyc_GIXD_1852_MONOMER, MetaCyc_GIXD_1078_MONOMER, Clocel_2846, MetaCyc_GIXD_2927_MONOMER, Clocel_2843, MetaCyc_GIXD_2924_MONOMER, Clocel_2845, MetaCyc_GIXD_2926_MONOMER, MetaCyc_GIXD_436_MONOMER, MetaCyc_GIXD_1546_MONOMER, MetaCyc_GIXD_226_MONOMER, MetaCyc_GIXD_914_MONOMER, MetaCyc_GIXD_4297_MONOMER, MetaCyc_GIXD_4345_MONOMER, MetaCyc_GIXD_4349_MONOMER, MetaCyc_GIXD_4365_MONOMER

Subsystem: Riboflavin metabolism